metaCycRxns (SysBioChalmers/RAVEN): protocatechuate degradation III (para-cleavage pathway)
Organism: an organism or community that the file does not name
5 reactions.

1. protocatechuate 2,3-dioxygenase
   Protocatechuate + O2 → (2Z,4Z)-2-hydroxy-5-carboxymuconate-6-semialdehyde + H+
   Evidence: PMID 19717587

2. 5-carboxy-2-hydroxymuconate-6-semialdehyde decarboxylase
   (2Z,4Z)-2-hydroxy-5-carboxymuconate-6-semialdehyde + H+ → CO2 + 2-Hydroxymuconic semialdehyde
   Evidence: PMID 19717587, 19594622

3. 2-Hydroxymuconate semialdehyde:NAD+ 6-oxidoreductase, EC 1.2.1.85
   2-Hydroxymuconic semialdehyde + NAD + H2O → (2Z,4E)-2-hydroxyhexa-2,4-dienedioate + NADH + 2 H+
   Evidence: PMID 22609919

4. RXN-13120, EC 5.3.2.6
   (2Z,4E)-2-hydroxyhexa-2,4-dienedioate ⇌ (3E)-2-oxohex-3-enedioate

5. (2Z)-5-oxohex-2-enedioate carboxy-lyase (2-oxopent-4-enoate-forming), EC 4.1.1.77
   (3E)-2-oxohex-3-enedioate + H+ → CO2 + (2Z)-2-hydroxypenta-2,4-dienoate